1787.14 (emmamglass/ProbioticsAndWomensHealth): Steroid biosynthesis
Organism: Mycobacterium szulgai
11 reactions and 2 genes.
The model file names no subsystems; reactions are grouped by the subsystem or pathway that their identifiers have in BiGG, VMH, KEGG or MetaCyc, so a group may be only a fragment of its pathway.
The model names genes by KEGG entries, such as gog:C1280_08430. These are probably homologs, not this organism's own genes.

reaction | equation | compartment | EC | gene rule | PMID
5alpha-cholest-7-en-3beta-ol, NAD(P)H:oxygen 5-oxidoreductase | Episterol + NADP <-> 5-Dehydroepisterol + NADPH + H+ | cytosol | 1.14.21.6 | gog:C1280_08430 | -
R07491 | Episterol <-> 2 H+ + 5-Dehydroepisterol | cytosol | 1.14.21.6, 1.3.3.- | gog:C1280_08430 | -
rxn07317 | delta7-Avenasterol <-> 5-Dehydroavenasterol + 2 H+ | cytosol | 1.14.21.6 | gog:C1280_08430 | -
Delta7-Sterol-C5(6)-Desaturase | Lathosterol + NADPH + O2 + H+ -> Provitamin D3 + 2 H2O + NADP | cytosol | 1.14.21.6 | gog:C1280_08430 | -
rxn11682 | 7-Dehydrodesmosterol + NADPH + H+ <-> NADP + Provitamin D3 | cytosol | 1.3.1.72 | blag:BLTE_05860 | -
rxn07319 | Isofucosterol + NADPH + H+ <-> Sitosterol + NADP | cytosol | 1.3.1.72 | blag:BLTE_05860 | -
lanosterol delta24-reductase | NADPH + H+ + Lanosterol <-> 24,25-Dihydrolanosterol + NADP | cytosol | 1.3.1.72 | blag:BLTE_05860 | -
RXN66-28 | Desmosterol + NADPH + H+ <-> NADP + Cholesterol | cytosol | 1.3.1.72 | blag:BLTE_05860 | -
R07493 | 24-Methylenecholesterol + NADPH + H+ <-> Campesterol + NADP | cytosol | 1.3.1.72 | blag:BLTE_05860 | -
rxn03007 | Zymostenol + NADP <-> Zymosterol + NADPH + H+ | cytosol | 1.3.1.72 | blag:BLTE_05860 | -
rxn11681 | 14-Demethyllanosterol + NADPH + H+ <-> 4,4-Dimethyl-5alpha-cholesta-8-en-3beta-ol + NADP | cytosol | 1.3.1.72 | blag:BLTE_05860 | -

Genes: gog:C1280_08430, blag:BLTE_05860